One subsystem of Gut microbiome atlas model msp_0582, a genome-scale metabolic model of [Clostridium] sp. CAG:632 (metagenomic species pangenome msp_0582): 7 reactions.
The model file names no subsystems; reactions are grouped by the subsystem or pathway that their identifiers have in BiGG, VMH, KEGG or MetaCyc, so a group may be only a fragment of its pathway.

1. Selenomethionine methanethiol-lyase (deaminating), EC 4.4.1.11
   H2O + Selenomethionine ⇌ NH3 + 2-Oxobutyrate + Methaneselenol  (cytosol)

2. ATP:sulfate adenylyltransferase, EC 2.7.7.4
   ATP + Selenate ⇌ PPi + Adenylylselenate  (cytosol)

3. O-Succinyl-L-homoserine succinate-lyase (adding cysteine), EC 2.5.1.48
   Selenocysteine + O-Succinylhomoserine ⇌ Succinate + H+ + Selenocystathionine  (cytosol)

4. Selenocystathionine L-homocysteine-lyase (deaminating), EC 4.4.1.8
   H2O + Selenocystathionine → NH3 + Pyruvate + Selenohomocysteine  (cytosol)

5. O-Phosphorylhomoserine succinate-lyase (adding cysteine), EC 2.5.1.48
   Selenocysteine + O-Phosphorylhomoserine ⇌ Phosphate + H+ + Selenocystathionine  (cytosol)

6. selenocysteine synthase, EC 2.9.1.1
   2 H+ + Selenophosphate + L-Seryl-tRNA(Sec) ⇌ Phosphate + L-Selenocysteinyl-tRNA(Sec)  (cytosol)

7. Hydrogen selenide:NADP+ oxidoreductase, EC 1.8.1.-
   3 NADPH + 3 H+ + Selenite → 3 H2O + 3 NADP + Selenide  (cytosol)

Subsystem: Selenocompound metabolism